Nitrotoluene degradation - Alteromonas mediterranea MED64
KEGG pathway amag00633
Organism: Alteromonas mediterranea MED64 (Prokaryotes > Bacteria > other Gammaproteobacteria > Alteromonas)
The steps and any description are KEGG's general ones. This genome's genes are matched to them by orthology.
Class: Metabolism > Xenobiotics biodegradation and metabolism

Reactions:
- Trinitrotoluene => 4-Hydroxylamino-2,6-dinitrotoluene. Trinitrotoluene + 2 NADPH + 2 H+ <=> 4-Hydroxylamino-2,6-dinitrotoluene + 2 NADP+ + H2O (R08014, EC 1.-.-.-). Catalysed by N-ethylmaleimide reductase: I533_14875.
- 2,4-Diamino-6-nitrotoluene <=> 2,4-Diamino-6-hydroxylaminotoluene (R08034, EC 1.12.99.6). Catalysed by hydrogenase large subunit: I533_01465; hydrogenase small subunit: I533_01460.
- Trinitrotoluene => 4-Hydroxylamino-2,6-dinitrotoluene. Trinitrotoluene + 2 NADH + 2 H+ <=> 4-Hydroxylamino-2,6-dinitrotoluene + 2 NAD+ + H2O (R08017, EC 1.-.-.-). Catalysed by N-ethylmaleimide reductase: I533_14875.
- Trinitrotoluene => 2-Hydroxylamino-4,6-dinitrotoluene. Trinitrotoluene + 2 NADH + 2 H+ <=> 2-Hydroxylamino-4,6-dinitrotoluene + 2 NAD+ + H2O (R08042, EC 1.-.-.-). Catalysed by N-ethylmaleimide reductase: I533_14875.
